Glycolysis / Gluconeogenesis in Fluviicola taffensis (strain DSM 16823 / RW262 / RW262)
Subsystem of Path2Models BMID000000141601, a genome-scale metabolic model of Fluviicola taffensis (strain DSM 16823 / RW262 / RW262). It holds 38 reactions and 52 genes.
The model assigns no subsystems; reactions are grouped by the KEGG pathway of their KEGG reaction, so a group may be only a fragment of its pathway. Arrows are two-way because the pipeline did not curate directions.

reaction | equation | compartment | EC | gene rule | PMID
D-fructose-1,6-bisphosphate D-glyceraldehyde-3-phosphate-lyase (glycerone-phosphate-forming) | D-fructofuranose 1,6-bisphosphate(4-) <-> D-glyceraldehyde 3-phosphate + glycerone phosphate | intracellular | 4.1.2.13 | Fluta_2370 or MetaCyc_GHMH_2402_MONOMER | -
D-glyceraldehyde-3-phosphate:NAD+ oxidoreductase (phosphorylating) | H(+) + NADH(2-) + 3-phosphonato-D-glyceroyl phosphate(4-) <-> D-glyceraldehyde 3-phosphate + NAD(+) + phosphate | intracellular | 1.2.1.12, 1.2.1.13, 1.2.1.59 | Fluta_3315 or Fluta_3404 or MetaCyc_GHMH_3360_MONOMER or MetaCyc_GHMH_3449_MONOMER | -
D-glyceraldehyde-3-phosphate aldose-ketose-isomerase | glycerone phosphate <-> D-glyceraldehyde 3-phosphate | intracellular | 5.3.1.1 | Fluta_3169 or MetaCyc_GHMH_3213_MONOMER | -
D-glyceraldehyde-3-phosphate:NADP+ oxidoreductase (phosphorylating) | H(+) + 3-phosphonato-D-glyceroyl phosphate(4-) + NADPH <-> NADP(+) + D-glyceraldehyde 3-phosphate + phosphate | intracellular | 1.2.1.13, 1.2.1.59 | Fluta_3315 or Fluta_3404 | -
Acetaldehyde:NADP+ oxidoreductase | H2O + NADP(+) + acetaldehyde <-> 2 H(+) + acetate + NADPH | intracellular | 1.2.1.3, 1.2.1.4, 1.2.1.5 | Fluta_1283 or Fluta_1926 or Fluta_3088 | -
Acetaldehyde:NAD+ oxidoreductase | H2O + acetaldehyde + NAD(+) <-> 2 H(+) + NADH(2-) + acetate | intracellular | 1.17.1.4, 1.2.1.18, 1.2.1.19, 1.2.1.21, 1.2.1.22, 1.2.1.24, 1.2.1.28, 1.2.1.3, 1.2.1.31, 1.2.1.32, 1.2.1.36, 1.2.1.39, 1.2.1.41, 1.2.1.46, 1.2.1.47, 1.2.1.48, 1.2.1.5, 1.2.1.69, 1.2.1.8, 1.5.1.12 | Fluta_1283 or Fluta_1926 or Fluta_3088 or MetaCyc_GHMH_1218_MONOMER or MetaCyc_GHMH_1954_MONOMER or MetaCyc_GHMH_3132_MONOMER | -
Acetate:CoA ligase (AMP-forming) | diphosphate(3-) + AMP + acetyl-CoA(4-) <-> CoA + acetate + ATP | intracellular | 6.2.1.1 | Fluta_0686 or MetaCyc_GHMH_701_MONOMER | -
Acetate:CoA ligase (ADP-forming) | CoA + acetate + ATP <-> acetyl-CoA(4-) + ADP + phosphate | intracellular | 6.2.1.13 | Fluta_0686 | -
acetyl-CoA:enzyme N6-(dihydrolipoyl)lysine S-acetyltransferase | dihydrolipoylprotein + acetyl-CoA(4-) <-> CoA + [Dihydrolipoyllysine-residue acetyltransferase] S-acetyldihydrolipoyllysine | intracellular | 2.3.1.12 | Fluta_2762 or Fluta_0839 or Fluta_2255 or Fluta_2749 or Fluta_2761 or Fluta_3279 | -
R03270 | H(+) + [Dihydrolipoyllysine-residue acetyltransferase] S-acetyldihydrolipoyllysine + Thiamine diphosphate <-> 2-Hydroxyethyl-ThPP + Enzyme N6-(lipoyl)lysine | intracellular | 1.2.4.1 | Fluta_0839 or Fluta_2761 or Fluta_2255 or Fluta_2749 or Fluta_2762 or Fluta_3279 | -
pyruvate:thiamin diphosphate acetaldehydetransferase (decarboxylating) | H(+) + H(+) + pyruvate + Thiamine diphosphate <-> CO(2) + 2-Hydroxyethyl-ThPP | intracellular | 1.2.4.1, 2.2.1.6, 4.1.1.1 | Fluta_0839 or Fluta_2761 or Fluta_2255 or Fluta_2749 or Fluta_2762 or Fluta_3279 or MetaCyc_GHMH_522_MONOMER or MetaCyc_GHMH_856_MONOMER or MetaCyc_GHMH_2804_MONOMER | -
ATP:oxaloacetate carboxy-lyase (transphosphorylating;phosphoenolpyruvate-forming) | CO(2) + ADP + phosphoenolpyruvate <-> ATP + oxaloacetate | intracellular | 4.1.1.49 | Fluta_3624 or MetaCyc_GHMH_3673_MONOMER | -
GTP:oxaloacetate carboxy-lyase (adding GTP;phosphoenolpyruvate-forming) | H(+) + oxaloacetate + GTP <-> CO(2) + GDP(2-) + phosphoenolpyruvate | intracellular | 4.1.1.32 | Fluta_3624 | -
pyruvate:ferredoxin 2-oxidoreductase (CoA-acetylating) | H(+) + CO(2) + reduced ferredoxin + acetyl-CoA(4-) <-> CoA + oxidized ferredoxin + pyruvate | intracellular | 1.2.7.-, 1.2.7.1 | Fluta_0839 or Fluta_2255 or Fluta_2749 or Fluta_2761 or Fluta_2762 or Fluta_3279 | -
ATP:pyruvate 2-O-phosphotransferase | pyruvate + ATP <-> H(+) + ADP + phosphoenolpyruvate | intracellular | 2.7.1.40 | Fluta_1910 or Fluta_2496 or MetaCyc_GHMH_1937_MONOMER | -
2-phospho-D-glycerate hydro-lyase (phosphoenolpyruvate-forming) | H2O + phosphoenolpyruvate <-> 2-phospho-D-glycerate | intracellular | 4.2.1.11 | Fluta_0750 or MetaCyc_GHMH_765_MONOMER | -
2-Phospho-D-glycerate 2,3-phosphomutase | 3-phospho-D-glycerate <-> 2-phospho-D-glycerate | intracellular | 5.4.2.1, 5.4.2.4 | Fluta_2009 or MetaCyc_GHMH_2036_MONOMER | -
ITP:oxaloacetate carboxy-lyase (adding ITP; phosphoenolpyruvate-forming) | H(+) + CO(2) + phosphoenolpyruvate + IDP <-> ITP(3-) + oxaloacetate | intracellular | 4.1.1.32, 4.1.1.49 | Fluta_3624 | -
(S)-Lactate:NAD+ oxidoreductase | H(+) + NADH(2-) + pyruvate <-> (S)-lactate + NAD(+) | intracellular | 1.1.1.27 | MetaCyc_GHMH_3202_MONOMER | -
enzyme N6-(dihydrolipoyl)lysine:NAD+ oxidoreductase | H(+) + NADH(2-) + Enzyme N6-(lipoyl)lysine <-> dihydrolipoylprotein + NAD(+) | intracellular | 1.8.1.4 | Fluta_2255 or Fluta_2749 or Fluta_3279 or Fluta_1299 or Fluta_1300 or Fluta_2651 or Fluta_0514 or Fluta_2455 or Fluta_0839 or Fluta_2761 or Fluta_2762 | -
ethanol:NAD+ oxidoreductase | H(+) + NADH(2-) + acetaldehyde <-> ethanol + NAD(+) | intracellular | 1.1.1.1, 1.1.1.6, 1.1.1.71, 1.1.1.78 | MetaCyc_GHMH_96_MONOMER | -
Ethanol:NADP+ oxidoreductase | H(+) + NADPH + acetaldehyde <-> ethanol + NADP(+) | intracellular | 1.1.1.1, 1.1.1.184, 1.1.1.191, 1.1.1.2, 1.1.1.21, 1.1.1.215, 1.1.1.263, 1.1.1.265, 1.1.1.283, 1.1.1.71, 1.1.1.72, 1.1.1.79, 1.1.1.91 | MetaCyc_GHMH_1792_MONOMER | -
ATP:D-fructose-6-phosphate 1-phosphotransferase | H(+) + D-fructofuranose 1,6-bisphosphate(4-) + ADP <-> ATP + beta-D-fructofuranose 6-phosphate(2-) | intracellular | 2.7.1.11 | Fluta_2495 or Fluta_1559 or MetaCyc_GHMH_2532_MONOMER | -
D-Fructose-1,6-bisphosphate 1-phosphohydrolase | H2O + D-fructofuranose 1,6-bisphosphate(4-) <-> beta-D-fructofuranose 6-phosphate(2-) + phosphate | intracellular | 3.1.3.11 | Fluta_1559 or Fluta_2495 or MetaCyc_GHMH_1584_MONOMER | -
alpha-D-Glucose 6-phosphate ketol-isomerase | beta-D-fructofuranose 6-phosphate(2-) <-> alpha-D-glucose 6-phosphate(2-) | intracellular | 5.3.1.9 | Fluta_0475 or Fluta_1653 | -
alpha-D-Glucose 6-phosphate ketol-isomerase | alpha-D-glucose 6-phosphate(2-) <-> beta-D-glucose 6-phosphate(2-) | intracellular | 5.1.3.15, 5.3.1.9 | Fluta_0475 or Fluta_1653 | -
D-glucose-6-phosphate aldose-ketose-isomerase | beta-D-fructofuranose 6-phosphate(2-) <-> beta-D-glucose 6-phosphate(2-) | intracellular | 5.3.1.9 | Fluta_0475 or Fluta_1653 | -
ATP:beta-D-glucose 6-phosphotransferase | H(+) + beta-D-glucose 6-phosphate(2-) + ADP <-> beta-D-glucose + ATP | intracellular | 2.7.1.1, 2.7.1.2 | Fluta_3979 or MetaCyc_GHMH_4029_MONOMER | -
Polyphosphate:D-glucose 6-phosphotransferase | beta-D-glucose + an oligophosphate <-> an oligophosphate + beta-D-glucose 6-phosphate(2-) | intracellular | 2.7.1.63 | Fluta_3979 | -
Polyphosphate:D-glucose 6-phosphotransferase | an oligophosphate + alpha-D-glucose <-> an oligophosphate + alpha-D-glucose 6-phosphate(2-) | intracellular | 2.7.1.63 | Fluta_3979 | -
ATP:alpha-D-glucose 6-phosphotransferase | H(+) + alpha-D-glucose 6-phosphate(2-) + ADP <-> ATP + alpha-D-glucose | intracellular | 2.7.1.1, 2.7.1.2 | Fluta_3979 | -
alpha-D-Glucose 6-phosphate phosphohydrolase | H2O + alpha-D-glucose 6-phosphate(2-) <-> phosphate + alpha-D-glucose | intracellular | 3.1.3.9 | Fluta_3979 | -
ADP:D-glucose 6-phosphotransferase | H(+) + AMP + alpha-D-glucose 6-phosphate(2-) <-> ADP + alpha-D-glucose | intracellular | 2.7.1.147 | Fluta_3979 | -
D-glucose 1-epimerase | beta-D-glucose <-> alpha-D-glucose | intracellular | 5.1.3.3 | - | -
alpha-D-Glucose 1-phosphate 1,6-phosphomutase | alpha-D-glucose 6-phosphate(2-) <-> alpha-D-glucose 1-phosphate(2-) | intracellular | 5.4.2.10, 5.4.2.2, 5.4.2.5, 5.4.2.6, 5.4.2.8 | - | -
ADP:D-glucose 6-phosphotransferase | H(+) + AMP + beta-D-glucose 6-phosphate(2-) <-> beta-D-glucose + ADP | intracellular | 2.7.1.147 | Fluta_3979 | -
ADP:D-fructose-6-phosphate 1-phosphotransferase | H(+) + AMP + D-fructofuranose 1,6-bisphosphate(4-) <-> ADP + beta-D-fructofuranose 6-phosphate(2-) | intracellular | 2.7.1.146 | Fluta_1559 or Fluta_2495 | -
ATP:3-phospho-D-glycerate 1-phosphotransferase | 3-phosphonato-D-glyceroyl phosphate(4-) + ADP <-> 3-phospho-D-glycerate + ATP | intracellular | 2.7.2.3 | Fluta_1469 or MetaCyc_GHMH_1493_MONOMER | -

Genes: Fluta_2370, MetaCyc_GHMH_2402_MONOMER, Fluta_1283, Fluta_1926, Fluta_3088, MetaCyc_GHMH_1218_MONOMER, MetaCyc_GHMH_1954_MONOMER, MetaCyc_GHMH_3132_MONOMER, Fluta_0839, Fluta_2761, Fluta_2255, Fluta_2749, Fluta_2762, Fluta_3279, MetaCyc_GHMH_522_MONOMER, MetaCyc_GHMH_856_MONOMER, MetaCyc_GHMH_2804_MONOMER, Fluta_1910, Fluta_2496, MetaCyc_GHMH_1937_MONOMER, Fluta_0750, MetaCyc_GHMH_765_MONOMER, Fluta_2009, MetaCyc_GHMH_2036_MONOMER, Fluta_3315, Fluta_3404, MetaCyc_GHMH_3360_MONOMER, MetaCyc_GHMH_3449_MONOMER, Fluta_3169, MetaCyc_GHMH_3213_MONOMER, Fluta_2495, Fluta_1559, MetaCyc_GHMH_2532_MONOMER, MetaCyc_GHMH_1584_MONOMER, Fluta_0475, Fluta_1653, Fluta_3979, MetaCyc_GHMH_4029_MONOMER, Fluta_1299, Fluta_1300, Fluta_2651, Fluta_0514, Fluta_2455, Fluta_1469, MetaCyc_GHMH_1493_MONOMER, Fluta_3624, MetaCyc_GHMH_3673_MONOMER, Fluta_0686, MetaCyc_GHMH_701_MONOMER, MetaCyc_GHMH_3202_MONOMER, MetaCyc_GHMH_96_MONOMER, MetaCyc_GHMH_1792_MONOMER